One subsystem of AGORA2 Acinetobacter baumannii ABNIH22, a genome-scale metabolic model of Acinetobacter baumannii ABNIH22, version 2.01: 156 reactions and 106 genes.

1. Demand for ATP, Cytosolic
   ATP + H2O => ADP + H+ + phosphate  (cytosol)
   MetaNetX MNXR892

2. DNA replication
   => DNA replication  (cytosol)
   Genes: unknown genes and (ABNIH22_RS28915 or ABNIH22_RS22575) and ABNIH22_RS32550 and ABNIH22_RS32545 and ABNIH22_RS34565 and ABNIH22_RS30745 and ABNIH22_RS32535 and ABNIH22_RS32450 and ABNIH22_RS34570 and unknown gene and ABNIH22_RS25655 and unknown gene and ABNIH22_RS27090 and ABNIH22_RS23305 and ABNIH22_RS24625 and ABNIH22_RS28445 and ABNIH22_RS27275 and ABNIH22_RS29065 and (ABNIH22_RS32685 or ABNIH22_RS30005) and unknown gene and (ABNIH22_RS22905 or ABNIH22_RS31090) and ABNIH22_RS25645

3. Protein biosynthesis
   => Protein biosynthesis  (cytosol)
   Genes: ABNIH22_RS21795 and ABNIH22_RS26795 and ABNIH22_RS23705 and ABNIH22_RS21785 and ABNIH22_RS32800 and ABNIH22_RS28055 and ABNIH22_RS35710 and ABNIH22_RS21895 and ABNIH22_RS24885 and ABNIH22_RS21800 and ABNIH22_RS21805 and ABNIH22_RS35805 and ABNIH22_RS35715 and unknown gene and ABNIH22_RS24855 and ABNIH22_RS21850 and ABNIH22_RS30865 and ABNIH22_RS21915 and ABNIH22_RS35125 and ABNIH22_RS21580 and ABNIH22_RS26500 and ABNIH22_RS27445 and ABNIH22_RS34920 and ABNIH22_RS31315 and ABNIH22_RS34360 and ABNIH22_RS26485 and ABNIH22_RS27045 and ABNIH22_RS21875 and ABNIH22_RS21835 and ABNIH22_RS29470 and ABNIH22_RS21900 and ABNIH22_RS26480 and ABNIH22_RS35810 and ABNIH22_RS21845 and ABNIH22_RS21855 and ABNIH22_RS21870 and ABNIH22_RS30105 and ABNIH22_RS22750 and ABNIH22_RS30910 and ABNIH22_RS21810 and ABNIH22_RS23715 and ABNIH22_RS32485 and ABNIH22_RS24830 and ABNIH22_RS21825 and ABNIH22_RS21585 and ABNIH22_RS21905 and ABNIH22_RS35120 and ABNIH22_RS21890 and ABNIH22_RS25550 and ABNIH22_RS35815 and ABNIH22_RS27040 and ABNIH22_RS24880 and ABNIH22_RS26055 and (ABNIH22_RS34040 or ABNIH22_RS29595) and ABNIH22_RS23345 and ABNIH22_RS32555 and ABNIH22_RS21815 and ABNIH22_RS35720 and ABNIH22_RS27265 and ABNIH22_RS21860 and unknown gene and ABNIH22_RS26415 and ABNIH22_RS21865 and ABNIH22_RS21780 and ABNIH22_RS21840 and ABNIH22_RS26630 and ABNIH22_RS21830 and ABNIH22_RS21040 and ABNIH22_RS24860 and ABNIH22_RS21880 and ABNIH22_RS34590 and ABNIH22_RS23710 and ABNIH22_RS21820 and ABNIH22_RS21790 and unknown gene and ABNIH22_RS24920 and ABNIH22_RS34375

4. RNA transcription
   => RNA transcription  (cytosol)
   Genes: ABNIH22_RS20620 and unknown gene and ABNIH22_RS23460 and ABNIH22_RS35725 and ABNIH22_RS21910 and ABNIH22_RS35730 and ABNIH22_RS34365 and unknown gene and ABNIH22_RS32560 and unknown gene and ABNIH22_RS26550 and ABNIH22_RS34845 and ABNIH22_RS35455

Boundary reactions, cytosol, leaves the system: 4-Hydroxy-benzyl alcohol; 5-deoxyribose; 5-Methylthio-D-ribose; S-Adenosyl-4-methylthio-2-oxobutanoate; Sodium; Biotin; 5-Deoxyadenosine; [ThiS protein].

Boundary reactions, extracellular space, both ways: 2-Hydroxyphenylacetate; 4-Aminobutanoate; 4-hydroxyphenylacetate; 7-Aminoclonazepam; Malonate; L-cysteate(1-); Acetate; Acetoacetate; Acetaldehyde; N-acetyl-D-glucosamine; Adenine; Adenosylcobalamin; 2-Oxoglutarate; D-alanine; L-alanine; L-alanyl-L-aspartate; L-alanyl-L-glutamine; L-alanyl-L-glutamate; L-alanylglycine; L-alanyl-L-histidine; L-alanyl-L-leucine; L-alanyl-L-threonine; Allantoin; 7-Amino Nitrozepam; Arbutin; L-arginine; L-aspartate; (R)-3-hydroxybutyrate; Butyrate; butanesulfonate; calcium(2+); Cob(I)alamin; Cob(II)alamin; Cadmium; L-cysteinylglycine; Chloramphenicol; Choline; Citrate; Chloride; Carbon dioxide; Co2+; cytosine; Cu2+; Cyanate; Clonazepam; ethanesulfonate; Ethanol; Fe2+; Fe3+; Ferrichrome; D-Fructose; Fumarate; D-Galactonate; galactitol; D-Glucosamine; glycolaldehyde; D-glucose; L-glutamate; Glycine; Glycyl-L-asparagine; Glycyl-L-aspartate; glycine betaine; Gly-Cys; Glycyl-L-glutamine; Glycyl-L-glutamate; Glycylleucine; Glycyl-L-methionine; Glycylphenylalanine; Glycylproline; Glycyl-L-tyrosine; proton; Water; Hexadecanoate (n-C16:0); hexanesulfonate; Hg2+; L-histidine; Hypoxanthine; L-isoleucine; Isethionic acid; potassium; D-lactate; L-lactate; L-leucine; L-lysine; L-malate; Maltose; D-Mannose; methanol; D-Methionine; L-methionine; L-methionyl-L-alanine; L-methionine-R-sulfoxide; L-Methionine Sulfoxide; magnesium; Mn2+; D-Mannitol; 3-(n-Morpholino)Propanesulfonic Acid; Menaquinone 8; methanesulfonate; Sodium; Nicotinate; Nitrosochloramphenicol; Ammonium; Nitrite; Nitrate; Nitrazepam, Benzalin, Neozepam; O2; octadecanoate (n-C18:0); Ornithine; oxalate(2-); phenylacetate; Lead; L-phenylalanine; Protoheme; keto-phenylpyruvate; hydrogenphosphate; Pimelate; (R)-Pantothenate; Diphosphate; L-proline; Riboflavin; Salicin; D-glucitol; D-serine; L-serine; sulfate; Spermidine; Succinate; Sucrose; sulfoacetate; Taurine; Thiamin; Trehalose; L-tryptophan; thiosulfate(2-); tetradecanoate (n-C14:0); L-tyrosine; uracil; L-valine; Xanthine; Zinc.

Boundary reactions, cytosol, both ways: Produced biomass; Sulfur; Thiocarboxy-[ThiS protein].

Subsystem: Exchange/demand reaction